Alanine and Aspartate Metabolism in Yarrowia lipolytica CLIB122
Subsystem of Kavšček2015 - Genome-scale metabolic model of Yarrowia lipolytica (iMK735) (27410/group-assingment-team-10), a genome-scale metabolic model of Yarrowia lipolytica CLIB122. It holds 15 reactions and 13 genes.

reaction | equation | compartment | EC | gene rule | PMID
L alanine transaminase | 2 Oxoglutarate + L Alanine ⇌ L Glutamate + Pyruvate | cytosol | 2.6.1.2 | YALI0D06325g | -
aspartate transaminase | 2 Oxoglutarate + L Aspartate ⇌ L Glutamate + Oxaloacetate | cytosol | 2.6.1.1 | YALI0F29337g | -
L alanine transaminase mitochondrial | 2 Oxoglutarate + L Alanine ⇌ L Glutamate + Pyruvate | mitochondria | 2.6.1.2 | YALI0D06325g | -
aspartate transaminase | 2 Oxoglutarate + L Aspartate ⇌ L Glutamate + Oxaloacetate | mitochondria | 2.6.1.1 | YALI0B02178g and YALI0F29337g | -
Alanyl tRNA synthetase | L Alanine + ATP + tRNA Ala → L Alanyl tRNA Ala + AMP + Diphosphate | cytosol | 6.1.1.7 | YALI0B04180g | -
asparagine synthase glutamine hydrolysing | L Aspartate + ATP + L Glutamine + H2O → AMP + L Asparagine + L Glutamate + H + Diphosphate | cytosol | 6.3.5.4 | YALI0A13387g or YALI0F28149g | -
aspartate kinase irreversible | L Aspartate + ATP → 4 Phospho L aspartate + ADP | cytosol | 2.7.2.4 | YALI0D11704g | -
aspartate semialdehyde dehydrogenase irreversible | 4 Phospho L aspartate + H + Nicotinamide adenine dinucleotide phosphate reduced → L Aspartate 4 semialdehyde + NADP+ + Phosphate | cytosol | 1.2.1.11 | YALI0D13596g | -
aspartate transaminase peroxisomal | 2 Oxoglutarate + L Aspartate ⇌ L Glutamate + Oxaloacetate | peroxisome | 2.6.1.1 | YALI0F29337g | -
Aspartyl tRNA synthetase | L Aspartate + ATP + tRNA Asp → AMP + L Aspartyl tRNA Asp + Diphosphate | cytosol | 6.1.1.12 | YALI0D22264g | -
Aspartyl tRNA synthetase mitochondrial | L Aspartate + ATP + tRNA Asp → AMP + L Aspartyl tRNA Asp + Diphosphate | mitochondria | 6.1.1.12 | YALI0F26433g | -
carnitine O acetyltransferase | Acetyl CoA + L Carnitine → O Acetylcarnitine + CoA | cytosol | 2.3.1.7 | - | -
homocysteine S methyltransferase | S Adenosyl L methionine + L Homocysteine → S Adenosyl L homocysteine + H + L Methionine | cytosol | 2.1.1.10 | YALI0F25641g | -
carnitine O aceyltransferase forward reaction mitochondrial | O Acetylcarnitine + CoA → Acetyl CoA + L Carnitine | mitochondria | 2.3.1.7 | YALI0F21197g | -
carnitine O acetyltransferase reverse direction mitochondrial | Acetyl CoA + L Carnitine → O Acetylcarnitine + CoA | mitochondria | 2.3.1.7 | YALI0B10340g | -

Genes: YALI0D06325g, YALI0B04180g, YALI0D13596g, YALI0A13387g, YALI0F28149g, YALI0D11704g, YALI0F29337g, YALI0B02178g, YALI0D22264g, YALI0F26433g, YALI0F21197g, YALI0B10340g, YALI0F25641g